One subsystem of Model Exported from COBRA Toolbox (emilpaulitz/PCM), a genome-scale metabolic model of Arabidopsis thaliana: 10 reactions and 16 genes.

- H2O, water + Glucono-delta-lactone-6-phosphate → H+, proton + 6-Phospho-D-gluconate in the chloroplast. 6-Phosphogluconolactonase (EC 3.1.1.31), encoded by LOC125212459.
- Adenosine 5-triphosphate + H+, proton + D-Fructose 6-phosphate → Adenosine 5-diphosphate + Fructose 1,6-bisphosphate in the chloroplast. ATP:D-fructose-6-phosphate 1-phosphotransferase (EC 2.7.1.11), encoded by LOC125202846 or LOC125208572 or LOC125211493 or lcl_NC_062965.1_prot_XP_047957283.1_1725 or lcl_NC_062966.1_prot_XP_047964170.1_555 or lcl_NC_062966.1_prot_XP_047964171.1_556 or lcl_NC_062966.1_prot_XP_047964172.1_559 or lcl_NC_062966.1_prot_XP_047964173.1_557 or lcl_NC_062966.1_prot_XP_047964174.1_558 or lcl_NC_062967.1_prot_XP_047967276.1_9303.
- alpha-D-Ribose 1-phosphate ⇌ 2 H+, proton + D-Ribose 5-phosphate in the chloroplast. D-Ribose 1,5-phosphomutase (EC 5.4.2.2), encoded by PGM [At5g51820].
- NAD+ + 6-Phospho-D-gluconate ⇌ NADH + CO2, carbon dioxide + Ribulose 5-phosphate in the chloroplast. 6PG dehydrogenase (EC 1.1.1.44), encoded by lcl_NC_062967.1_prot_XP_047971012.1_8691 or lcl_NC_062967.1_prot_XP_047971013.1_8685.
- NADP+ + 6-Phospho-D-gluconate ⇌ NADPH + CO2, carbon dioxide + Ribulose 5-phosphate in the chloroplast. 6PG dehydrogenase (EC 1.1.1.44), encoded by lcl_NC_062967.1_prot_XP_047971012.1_8691 or lcl_NC_062967.1_prot_XP_047971013.1_8685.
- H2O, water + NADP+ + Glyceraldehyde 3-phosphate → NADPH + 2 H+, proton + 3-Phosphoglycerate in the chloroplast. D-glyceraldehyde 3-phosphate:NADP+ oxidoreductase (EC 1.2.1.9, 1.2.1.90), no gene assigned. Imported from aragem model, gpr from Uniprot
- NAD+ + beta-D-Glucose → NADH + H+, proton + D-Glucono-1,5-lactone in the chloroplast. beta-D-glucose:NAD+ 1-oxoreductase (EC 1.1.1.47), encoded by GRMZM2G177077_T01.CDS. Evidence and GPR from Uniprot or BRENDA
- H2O, water + D-Glucono-1,5-lactone → D-Gluconic acid in the chloroplast. D-glucono-1,5-lactone lactonohydrolase (EC 3.1.1.17), no gene assigned. Evidence and GPR from Uniprot or BRENDA
- Adenosine 5-triphosphate + D-Gluconic acid → Adenosine 5-diphosphate + 2 H+, proton + 6-Phospho-D-gluconate in the chloroplast. ATP:D-gluconate 6-phosphotransferase (EC 2.7.1.12), encoded by Potri.019G048200. Evidence and GPR from Uniprot or BRENDA
- NADP+ + beta-D-Glucose → NADPH + H+, proton + D-Glucono-1,5-lactone in the chloroplast. beta-D-glucose:NADP+ 1-oxoreductase (EC 1.1.1.47), encoded by GRMZM2G177077_T01.CDS. Evidence and GPR from Uniprot or BRENDA

Subsystem: Pentose phosphate pathway